AGORA2 Cronobacter sakazakii 696: Exchange/demand reaction
Organism: Cronobacter sakazakii 696
193 reactions and 91 genes.

1. Demand for ATP, Cytosolic
   ATP + Water -> ADP + proton + hydrogenphosphate  (cytosol)
   MetaNetX MNXR892

2. DNA replication
   -> DNA replication  (cytosol)
   Genes: unknown genes and (WP_044593861.1 or BN128_RS10480) and BN128_RS16495 and unknown gene and (BN128_RS14455 or BN128_RS20715) and unknown genes and BN128_RS04125 and unknown genes and (BN128_RS20725 or BN128_RS20720) and unknown genes and (gyrB or BN128_RS20735) and unknown gene

3. Protein biosynthesis
   -> Protein biosynthesis  (cytosol)
   Genes: BN128_RS21790 and BN128_RS18275 and BN128_RS08640 and BN128_RS18255 and BN128_RS22160 and BN128_RS18320 and BN128_RS04135 and BN128_RS18365 and unknown gene and BN128_RS17380 and BN128_RS18285 and BN128_RS19820 and unknown gene and BN128_RS22455 and BN128_RS22345 and BN128_RS11535 and BN128_RS21795 and BN128_RS00370 and BN128_RS17370 and BN128_RS18290 and BN128_RS15485 and (BN128_RS20350 or BN128_RS03425) and BN128_RS26975 and unknown gene and BN128_RS06270 and BN128_RS18330 and BN128_RS01390 and BN128_RS18210 and BN128_RS18300 and BN128_RS21800 and unknown gene and BN128_RS18250 and BN128_RS18270 and (BN128_RS12815 or BN128_RS12810) and BN128_RS18265 and BN128_RS18195 and BN128_RS18260 and (BN128_RS26020 or BN128_RS26025) and BN128_RS18555 and BN128_RS18215 and BN128_RS14565 and unknown gene and BN128_RS08055 and BN128_RS11465 and BN128_RS18310 and BN128_RS07065 and BN128_RS18305 and BN128_RS22155 and BN128_RS18205 and unknown gene and BN128_RS18225 and BN128_RS17365 and BN128_RS18315 and BN128_RS18360 and unknown gene and BN128_RS07930 and (BN128_RS15050 or BN128_RS15065) and unknown gene and BN128_RS19825 and BN128_RS16160 and BN128_RS05585 and BN128_RS15080 and BN128_RS18245 and BN128_RS07935 and unknown gene and (BN128_RS25695 or BN128_RS26815) and BN128_RS22340 and BN128_RS18240 and BN128_RS06420 and BN128_RS07910 and BN128_RS16600 and BN128_RS18230 and BN128_RS18235 and BN128_RS18325 and unknown gene and BN128_RS18280 and BN128_RS01285

4. RNA transcription
   -> RNA transcription  (cytosol)
   Genes: unknown gene and BN128_RS22430 and unknown genes and (BN128_RS16610 or rpoD) and (rnc or BN128_RS14830) and unknown gene and BN128_RS16575 and unknown genes and (BN128_RS20710 or rnpA) and BN128_RS18200

Boundary reactions, cytosol, leaves the system: Hydroquinone; KDO(2)-lipid IV(A) with laurate.

Boundary reactions, cytosol, both ways: 4,5-dihydroxy-2,3-pentanedione; Produced biomass.

Boundary reactions, extracellular space, both ways: (S)-propane-1,2-diol; meso-2,6-Diaminoheptanedioate; 2-Dehydro-3-deoxy-D-gluconate; 2-Hydroxyphenylacetate; 2-Oxobutanoate; 5-Aminosalicylic Acid (Mesalamine); 5-Fluorouracil; 7-Aminoclonazepam; chenodeoxycholate; L-cysteate(1-); Acetate; N-Acetyl-5-Aminosalicylic Acid; Acetaldehyde; N-acetyl-D-glucosamine; N-Acetylisoniazid; N-acetylneuraminate; (R)-Acetoin; Adenosine; Adenosylcobalamin; 2-Oxoglutarate; D-alanine; L-alanine; L-alanyl-L-aspartate; L-alanyl-L-glutamine; L-alanyl-L-glutamate; L-alanylglycine; L-alanyl-L-histidine; L-alanyl-L-leucine; L-alanyl-L-threonine; 7-Amino Nitrozepam; L-arabinose; Arabinotriose; Arbutin; L-arginine; L-asparagine; arsenite; arsenate; L-aspartate; butanesulfonate; calcium(2+); Cob(I)alamin; Cob(II)alamin; Cadmium; cellobiose; L-cysteinylglycine; Chloramphenicol; Cholate; Chloride; Carbon dioxide; Co2+; cytosine; Cu2+; Clonazepam; deoxycholic acid; Gemcitabine; 2,2-Difluorodeoxyuridine; glycochenodeoxycholate; Diacetyl; 2-deoxy-D-ribose; ethanesulfonate; Ethanol; 5-Fluorocytosine; Fe3+; Ferrichrome; Folate; Formate; D-Fructose; Fumarate; D-Galactose; D-Galactonate; galactitol; D-Galacturonate; D-Glucosamine; glycolaldehyde; glycocholate; D-glucose; D-gluconate; D-glucuronate; L-glutamine; L-glutamate; Glycine; Glycyl-L-asparagine; Glycyl-L-aspartate; glycine betaine; Glycerol; Glycerol 3-phosphate; Gly-Cys; Glycyl-L-glutamine; Glycyl-L-glutamate; Glycylleucine; Glycyl-L-methionine; Glycylphenylalanine; Glycylproline; Glycyl-L-tyrosine; proton; Water; Hexadecanoate (n-C16:0); hexanesulfonate; Hg2+; L-histidine; Hypoxanthine; L-isoleucine; Isethionic acid; Isoniazid; potassium; Kestose (2 fru, 1 glc inulin-type fructo-oligosaccharide); Kestopentaose (4 fru, 1 glc inulin-type fructo-oligosaccharide); Kestotetraose (3 fru, 1 glc inulin-type fructo-oligosaccharide); D-lactate; L-lactate; Lactulose; Lactose; L-leucine; L-lysine; L-Lyxose; L-malate; Maltose; Maltohexaose; maltotriose; D-Mannose; mannotriose (beta-1,4); Melibiose; D-Methionine; L-methionine; L-methionyl-L-alanine; L-methionine-R-sulfoxide; L-Methionine Sulfoxide; magnesium; Mn2+; D-Mannitol; 3-(n-Morpholino)Propanesulfonic Acid; Menaquinone 7; methanesulfonate; Sodium; Nitrosochloramphenicol; Ammonium; nickel; NMN; Nitrite; Nitrate; Nitrazepam, Benzalin, Neozepam; O2; octadecanoate (n-C18:0); Ornithine; oxalate(2-); Lead; L-phenylalanine; Protoheme; hydrogenphosphate; (R)-Pantothenate.

Boundary reactions, extracellular space, both ways: Diphosphate; Phenylpropanoate; L-proline; Putrescine; Pyruvate; Ubiquinone-8; Raffinose; D-ribose; Riboflavin; L-Rhamnose; Salicin; D-glucitol; D-serine; L-serine; Siroheme; sulfate; Spermidine; Stachyose; Succinate; Sucrose; sulfoacetate; Taurine; taurocholate; taurochenodeoxycholate; Taurodeoxycholic acid; Thiamin; Trehalose; L-tryptophan; thiosulfate(2-); tetradecanoate (n-C14:0); L-tyrosine; uracil; L-valine; aldehydo-D-xylose; Zinc.

Genes: WP_044593861.1, BN128_RS10480, BN128_RS16495, BN128_RS14455, BN128_RS20715, BN128_RS04125, BN128_RS20725, BN128_RS20720, gyrB, BN128_RS20735, BN128_RS21790, BN128_RS18275, BN128_RS08640, BN128_RS18255, BN128_RS22160, BN128_RS18320, BN128_RS04135, BN128_RS18365, BN128_RS17380, BN128_RS18285, BN128_RS19820, BN128_RS22455, BN128_RS22345, BN128_RS11535, BN128_RS21795, BN128_RS00370, BN128_RS17370, BN128_RS18290, BN128_RS15485, BN128_RS20350, BN128_RS03425, BN128_RS26975, BN128_RS06270, BN128_RS18330, BN128_RS01390, BN128_RS18210, BN128_RS18300, BN128_RS21800, BN128_RS18250, BN128_RS18270, BN128_RS12815, BN128_RS12810, BN128_RS18265, BN128_RS18195, BN128_RS18260, BN128_RS26020, BN128_RS26025, BN128_RS18555, BN128_RS18215, BN128_RS14565, BN128_RS08055, BN128_RS11465, BN128_RS18310, BN128_RS07065, BN128_RS18305, BN128_RS22155, BN128_RS18205, BN128_RS18225, BN128_RS17365, BN128_RS18315, BN128_RS18360, BN128_RS07930, BN128_RS15050, BN128_RS15065, BN128_RS19825, BN128_RS16160, BN128_RS05585, BN128_RS15080, BN128_RS18245, BN128_RS07935, BN128_RS25695, BN128_RS26815, BN128_RS22340, BN128_RS18240, BN128_RS06420, BN128_RS07910, BN128_RS16600, BN128_RS18230, BN128_RS18235, BN128_RS18325, BN128_RS18280, BN128_RS01285, BN128_RS22430, BN128_RS16610, rpoD, rnc, BN128_RS14830, BN128_RS16575, BN128_RS20710, rnpA, BN128_RS18200